One subsystem of modelSCE_HSA (edkerk/pcSecYeastSpecies), a genome-scale metabolic model of Saccharomyces cerevisiae S288C: 9745 reactions and 290 genes (part 20 of 40).
The model file names no subsystems; reactions are grouped by the subsystem or pathway that their identifiers have in BiGG, VMH, KEGG or MetaCyc, so a group may be only a fragment of its pathway.

4862. r_0507_complex_formation
   YFL018C_folding [mitochondrion] + YAL044C_folding [mitochondrion] + YDR019C_folding [mitochondrion] + YMR189W_folding [mitochondrion] => r_0507_complex [cytoplasm]

4863. r_0508_complex_formation
   YFL018C_folding [mitochondrion] + YAL044C_folding [mitochondrion] + YDR019C_folding [mitochondrion] + YMR189W_folding [mitochondrion] => r_0508_complex [cytoplasm]

4864. r_0509_complex_formation
   YFL018C_folding [mitochondrion] + YAL044C_folding [mitochondrion] + YDR019C_folding [mitochondrion] + YMR189W_folding [mitochondrion] => r_0509_complex [cytoplasm]

4865. r_0831_complex_formation
   YFL018C_folding [mitochondrion] + YDR148C_folding [mitochondrion] + YIL125W_folding [mitochondrion] => r_0831_complex [cytoplasm]

4866. r_0832_complex_formation
   YFL018C_folding [mitochondrion] + YDR148C_folding [mitochondrion] + YIL125W_folding [mitochondrion] => r_0832_complex [cytoplasm]

4867. r_0961_complex_formation
   12 YFL018C_folding [mitochondrion] + 24 YBR221C_folding [mitochondrion] + 24 YER178W_folding [mitochondrion] + 12 YGR193C_folding [mitochondrion] + 60 YNL071W_folding [mitochondrion] => r_0961_complex [cytoplasm]

4868. r_1030_complex_formation
   YFL018C_folding [mitochondrion] + YAL044C_folding [mitochondrion] + YDR019C_folding [mitochondrion] + YMR189W_folding [mitochondrion] => r_1030_complex [cytoplasm]

4869. Importing YFL030W into m
   YFL030W_peptide [cytoplasm] => YFL030W_peptide [mitochondrion]

4870. export YFL030W subunit from m
   YFL030W_subunit [mitochondrion] => YFL030W_subunit [cytoplasm]

4871. YFL054C_Post_translation_PSTA_sec_BIP_NEFS_complex
   16 H2O [cytoplasm] + 16 ATP [cytoplasm] + YFL054C_translocate_3 [cytoplasm] => 16 H+ [cytoplasm] + 16 phosphate [cytoplasm] + 16 ADP [cytoplasm] + YFL054C [endoplasmic reticulum]

4872. YFL054C_Survaliancecplx formation of misfoled protein_Yos9p_Hrd1p_Hrd3p
   8 Ubiquitin_for_Transfer [cytoplasm] + YFL054C_misf_G5 [endoplasmic reticulum] => 8 Ubiquitin [cytoplasm] + YFL054C_misf_G6 [cytoplasm]

4873. YFL054C_COPII_common_ERGLA_Sec12p_Sar1p_Sec23p_Sec24p_Erv29p COPII formation
   YFL054C_COP_coated [endoplasmic reticulum] => YFL054C_COP_coated [cytoplasm]

4874. YFL054C_COPII_common_ERGLA_Ypt1p_Uso1p_bug1p_Bet3p_Bet5p_Trs20p_Trs23p_Trs31p_Trs33p COPII fusion
   H2O [cytoplasm] + GTP [cytoplasm] + YFL054C_COP_coated [cytoplasm] => H+ [cytoplasm] + phosphate [cytoplasm] + GDP [cytoplasm] + YFL054C [Golgi]

4875. YFL054C mature LDSV Arf1p Sec3p Sec5p Sec6p Sec8p Sec10p Sec15p Exo70p Exo84p Sec4p Chc1p Clc1p
   H2O [cytoplasm] + GTP [cytoplasm] + YFL054C_mature [Golgi] => H+ [cytoplasm] + phosphate [cytoplasm] + GDP [cytoplasm] + YFL054C_folding [cell envelope]

4876. r_1172_1_complex_formation
   YFL054C_folding [cell envelope] => r_1172_1_complex [cytoplasm]

4877. YFL055W_Post_translation_PSTA_sec_BIP_NEFS_complex
   14 H2O [cytoplasm] + 14 ATP [cytoplasm] + YFL055W_translocate_3 [cytoplasm] => 14 H+ [cytoplasm] + 14 phosphate [cytoplasm] + 14 ADP [cytoplasm] + YFL055W [endoplasmic reticulum]

4878. YFL055W_Survaliancecplx formation of misfoled protein_Yos9p_Hrd1p_Hrd3p
   8 Ubiquitin_for_Transfer [cytoplasm] + YFL055W_misf_G5 [endoplasmic reticulum] => 8 Ubiquitin [cytoplasm] + YFL055W_misf_G6 [cytoplasm]

4879. YFL055W_COPII_common_ERGLA_Sec12p_Sar1p_Sec23p_Sec24p_Erv29p COPII formation
   YFL055W_COP_coated [endoplasmic reticulum] => YFL055W_COP_coated [cytoplasm]

4880. YFL055W_COPII_common_ERGLA_Ypt1p_Uso1p_bug1p_Bet3p_Bet5p_Trs20p_Trs23p_Trs31p_Trs33p COPII fusion
   H2O [cytoplasm] + GTP [cytoplasm] + YFL055W_COP_coated [cytoplasm] => H+ [cytoplasm] + phosphate [cytoplasm] + GDP [cytoplasm] + YFL055W [Golgi]

4881. YFL055W mature LDSV Arf1p Sec3p Sec5p Sec6p Sec8p Sec10p Sec15p Exo70p Exo84p Sec4p Chc1p Clc1p
   H2O [cytoplasm] + GTP [cytoplasm] + YFL055W_mature [Golgi] => H+ [cytoplasm] + phosphate [cytoplasm] + GDP [cytoplasm] + YFL055W_folding [cell envelope]

4882. r_1190_1_fwd_complex_formation
   YFL055W_folding [cell envelope] => r_1190_1_fwd_complex [cytoplasm]

4883. r_1190_1_rvs_complex_formation
   YFL055W_folding [cell envelope] => r_1190_1_rvs_complex [cytoplasm]

4884. r_1196_2_fwd_complex_formation
   YFL055W_folding [cell envelope] => r_1196_2_fwd_complex [cytoplasm]

4885. r_1196_2_rvs_complex_formation
   YFL055W_folding [cell envelope] => r_1196_2_rvs_complex [cytoplasm]

4886. r_1217_3_fwd_complex_formation
   YFL055W_folding [cell envelope] => r_1217_3_fwd_complex [cytoplasm]

4887. r_1217_3_rvs_complex_formation
   YFL055W_folding [cell envelope] => r_1217_3_rvs_complex [cytoplasm]

4888. YFR019W_Post_translation_PSTA_sec_BIP_NEFS_complex
   57 H2O [cytoplasm] + 57 ATP [cytoplasm] + YFR019W_translocate_3 [cytoplasm] => 57 H+ [cytoplasm] + 57 phosphate [cytoplasm] + 57 ADP [cytoplasm] + YFR019W [endoplasmic reticulum]

4889. YFR019W_Survaliancecplx formation of misfoled protein_Yos9p_Hrd1p_Hrd3p
   8 Ubiquitin_for_Transfer [cytoplasm] + YFR019W_misf_G5 [endoplasmic reticulum] => 8 Ubiquitin [cytoplasm] + YFR019W_misf_G6 [cytoplasm]

4890. YFR019W_COPII_common_ERGLA_Sec12p_Sar1p_Sec23p_Sec24p_Erv29p COPII formation
   YFR019W_COP_coated [endoplasmic reticulum] => YFR019W_COP_coated [cytoplasm]

4891. YFR019W_COPII_common_ERGLA_Ypt1p_Uso1p_bug1p_Bet3p_Bet5p_Trs20p_Trs23p_Trs31p_Trs33p COPII fusion
   H2O [cytoplasm] + GTP [cytoplasm] + YFR019W_COP_coated [cytoplasm] => H+ [cytoplasm] + phosphate [cytoplasm] + GDP [cytoplasm] + YFR019W [Golgi]

4892. YFR019W_mature_Direct vacuol transit pathway_Apl6p_Aps3p_Apm3p_Apl5p_Vam3p_Clc1p_Chc1p_Arf1p_Swa2p_Vps1p
   4 H2O [cytoplasm] + 4 GTP [cytoplasm] + YFR019W_mature [Golgi] => 4 H+ [cytoplasm] + 4 phosphate [cytoplasm] + 4 GDP [cytoplasm] + YFR019W_folding [vacuolar membrane]

4893. r_2876_complex_formation
   YFR019W_folding [vacuolar membrane] => r_2876_complex [cytoplasm]

4894. r_2877_complex_formation
   YFR019W_folding [vacuolar membrane] => r_2877_complex [cytoplasm]

4895. r_2878_complex_formation
   YFR019W_folding [vacuolar membrane] => r_2878_complex [cytoplasm]

4896. r_2879_complex_formation
   YFR019W_folding [vacuolar membrane] => r_2879_complex [cytoplasm]

4897. r_2880_complex_formation
   YFR019W_folding [vacuolar membrane] => r_2880_complex [cytoplasm]

4898. r_2881_complex_formation
   YFR019W_folding [vacuolar membrane] => r_2881_complex [cytoplasm]

4899. r_2882_complex_formation
   YFR019W_folding [vacuolar membrane] => r_2882_complex [cytoplasm]

4900. r_2883_complex_formation
   YFR019W_folding [vacuolar membrane] => r_2883_complex [cytoplasm]

4901. Importing YFR033C into m
   YFR033C_peptide [cytoplasm] => YFR033C_peptide [mitochondrion]

4902. export YFR033C subunit from m
   YFR033C_subunit [mitochondrion] => YFR033C_subunit [cytoplasm]

4903. YGL001C_Post_translation_PSTA_sec_BIP_NEFS_complex
   9 H2O [cytoplasm] + 9 ATP [cytoplasm] + YGL001C_translocate_3 [cytoplasm] => 9 H+ [cytoplasm] + 9 phosphate [cytoplasm] + 9 ADP [cytoplasm] + YGL001C [endoplasmic reticulum]

4904. YGL001C_Survaliancecplx formation of misfoled protein_Yos9p_Hrd1p_Hrd3p
   8 Ubiquitin_for_Transfer [cytoplasm] + YGL001C_misf_G5 [endoplasmic reticulum] => 8 Ubiquitin [cytoplasm] + YGL001C_misf_G6 [cytoplasm]

4905. YGL001C_COPII_common_ERGLA_Sec12p_Sar1p_Sec23p_Sec24p_Erv29p COPII formation
   YGL001C_COP_coated [endoplasmic reticulum] => YGL001C_COP_coated [cytoplasm]

4906. YGL001C_COPII_common_ERGLA_Ypt1p_Uso1p_bug1p_Bet3p_Bet5p_Trs20p_Trs23p_Trs31p_Trs33p COPII fusion
   H2O [cytoplasm] + GTP [cytoplasm] + YGL001C_COP_coated [cytoplasm] => H+ [cytoplasm] + phosphate [cytoplasm] + GDP [cytoplasm] + YGL001C [Golgi]

4907. YGL001C mature GLER COPI formation Arf1p Gea1p Gea2p Rer1p Erd2p Cop1p Sec26p Sec27p Sec21p Ret2p Sec28p Ret3p
   2 H2O [cytoplasm] + 2 GTP [cytoplasm] + YGL001C_mature [Golgi] => 2 H+ [cytoplasm] + 2 phosphate [cytoplasm] + 2 GDP [cytoplasm] + YGL001C_mature_COPI_G1 [cytoplasm]

4908. YGL001C mature GLER COPI uncoating and fission Rer1p Ret2p Cop1p Sec27p Sec21p Bet1p
   YGL001C_mature_COPI_G1 [cytoplasm] => YGL001C_mature [endoplasmic reticulum]

4909. YGL001C_mature_GLER3_final demand
   YGL001C_mature [endoplasmic reticulum] => YGL001C_folding [endoplasmic reticulum membrane]

4910. r_0234_complex_formation
   YGL001C_folding [endoplasmic reticulum membrane] => r_0234_complex [cytoplasm]

4911. r_0235_complex_formation
   YGL001C_folding [endoplasmic reticulum membrane] => r_0235_complex [cytoplasm]

4912. YGL006W_Post_translation_PSTA_sec_BIP_NEFS_complex
   29 H2O [cytoplasm] + 29 ATP [cytoplasm] + YGL006W_translocate_3 [cytoplasm] => 29 H+ [cytoplasm] + 29 phosphate [cytoplasm] + 29 ADP [cytoplasm] + YGL006W [endoplasmic reticulum]

4913. YGL006W_Survaliancecplx formation of misfoled protein_Yos9p_Hrd1p_Hrd3p
   8 Ubiquitin_for_Transfer [cytoplasm] + YGL006W_misf_G5 [endoplasmic reticulum] => 8 Ubiquitin [cytoplasm] + YGL006W_misf_G6 [cytoplasm]

4914. YGL006W_COPII_common_ERGLA_Sec12p_Sar1p_Sec23p_Sec24p_Erv29p COPII formation
   YGL006W_COP_coated [endoplasmic reticulum] => YGL006W_COP_coated [cytoplasm]

4915. YGL006W_COPII_common_ERGLA_Ypt1p_Uso1p_bug1p_Bet3p_Bet5p_Trs20p_Trs23p_Trs31p_Trs33p COPII fusion
   H2O [cytoplasm] + GTP [cytoplasm] + YGL006W_COP_coated [cytoplasm] => H+ [cytoplasm] + phosphate [cytoplasm] + GDP [cytoplasm] + YGL006W [Golgi]

4916. YGL006W_mature_Direct vacuol transit pathway_Apl6p_Aps3p_Apm3p_Apl5p_Vam3p_Clc1p_Chc1p_Arf1p_Swa2p_Vps1p
   4 H2O [cytoplasm] + 4 GTP [cytoplasm] + YGL006W_mature [Golgi] => 4 H+ [cytoplasm] + 4 phosphate [cytoplasm] + 4 GDP [cytoplasm] + YGL006W_folding [vacuolar membrane]

4917. r_4237_complex_formation
   YGL006W_folding [vacuolar membrane] => r_4237_complex [cytoplasm]

4918. YGL008C_Post_translation_PSTA_sec_BIP_NEFS_complex
   23 H2O [cytoplasm] + 23 ATP [cytoplasm] + YGL008C_translocate_3 [cytoplasm] => 23 H+ [cytoplasm] + 23 phosphate [cytoplasm] + 23 ADP [cytoplasm] + YGL008C [endoplasmic reticulum]

4919. YGL008C_Survaliancecplx formation of misfoled protein_Yos9p_Hrd1p_Hrd3p
   8 Ubiquitin_for_Transfer [cytoplasm] + YGL008C_misf_G5 [endoplasmic reticulum] => 8 Ubiquitin [cytoplasm] + YGL008C_misf_G6 [cytoplasm]

4920. YGL008C_COPII_common_ERGLA_Sec12p_Sar1p_Sec23p_Sec24p_Erv29p COPII formation
   YGL008C_COP_coated [endoplasmic reticulum] => YGL008C_COP_coated [cytoplasm]

4921. YGL008C_COPII_common_ERGLA_Ypt1p_Uso1p_bug1p_Bet3p_Bet5p_Trs20p_Trs23p_Trs31p_Trs33p COPII fusion
   H2O [cytoplasm] + GTP [cytoplasm] + YGL008C_COP_coated [cytoplasm] => H+ [cytoplasm] + phosphate [cytoplasm] + GDP [cytoplasm] + YGL008C [Golgi]

4922. YGL008C mature LDSV Arf1p Sec3p Sec5p Sec6p Sec8p Sec10p Sec15p Exo70p Exo84p Sec4p Chc1p Clc1p
   H2O [cytoplasm] + GTP [cytoplasm] + YGL008C_mature [Golgi] => H+ [cytoplasm] + phosphate [cytoplasm] + GDP [cytoplasm] + YGL008C_folding [cell envelope]

4923. YGL012W_Post_translation_PSTA_sec_BIP_NEFS_complex
   12 H2O [cytoplasm] + 12 ATP [cytoplasm] + YGL012W_translocate_3 [cytoplasm] => 12 H+ [cytoplasm] + 12 phosphate [cytoplasm] + 12 ADP [cytoplasm] + YGL012W [endoplasmic reticulum]

4924. YGL012W_ERADM_sec_Sbh1p_Sss1p_Ssh1p_Cdc48p_Ubx2p_Ufd1p_Npl4p_complex
   8 Ubiquitin_for_Transfer [cytoplasm] + YGL012W_misf_G5 [endoplasmic reticulum] => 8 Ubiquitin [cytoplasm] + YGL012W_misf_G6 [cytoplasm]

4925. YGL012W_COPII_common_ERGLA_Sec12p_Sar1p_Sec23p_Sec24p_Erv29p COPII formation
   YGL012W_COP_coated [endoplasmic reticulum] => YGL012W_COP_coated [cytoplasm]

4926. YGL012W_COPII_common_ERGLA_Ypt1p_Uso1p_bug1p_Bet3p_Bet5p_Trs20p_Trs23p_Trs31p_Trs33p COPII fusion
   H2O [cytoplasm] + GTP [cytoplasm] + YGL012W_COP_coated [cytoplasm] => H+ [cytoplasm] + phosphate [cytoplasm] + GDP [cytoplasm] + YGL012W [Golgi]

4927. YGL012W mature GLER COPI formation Arf1p Gea1p Gea2p Rer1p Erd2p Cop1p Sec26p Sec27p Sec21p Ret2p Sec28p Ret3p
   2 H2O [cytoplasm] + 2 GTP [cytoplasm] + YGL012W_mature [Golgi] => 2 H+ [cytoplasm] + 2 phosphate [cytoplasm] + 2 GDP [cytoplasm] + YGL012W_mature_COPI_G1 [cytoplasm]

4928. YGL012W mature GLER COPI uncoating and fission Rer1p Ret2p Cop1p Sec27p Sec21p Bet1p
   YGL012W_mature_COPI_G1 [cytoplasm] => YGL012W_mature [endoplasmic reticulum]

4929. YGL022W Signal peptidase
   H2O [cytoplasm] + YGL022W_translocate_3 [cytoplasm] => YGL022W [endoplasmic reticulum] + YGL022W_sp [endoplasmic reticulum]

4930. YGL022W_export sp to cytosol
   YGL022W_sp [endoplasmic reticulum] => YGL022W_sp [cytoplasm]

4931. YGL022W M9 ERADM sec Sbh1p Sss1p Ssh1p Cdc48p Ubx2p Ufd1p Npl4p complex
   8 Ubiquitin_for_Transfer [cytoplasm] + YGL022W_M9_misf_G5 [endoplasmic reticulum] => 8 Ubiquitin [cytoplasm] + YGL022W_M9_misf_G6 [cytoplasm]

4932. YGL022W M9 ERAD sec Dsk2p Rad23p Png1p Uba1p complex
   YGL022W_M9_misf_G6 [cytoplasm] => 6 N-acetyl-alpha-D-glucosamine 1-phosphate [cytoplasm] + 21 D-mannose [endoplasmic reticulum] + YGL022W_misfolding [cytoplasm]

4933. YGL022W_M8_COPII_common_ERGLA_Sec12p_Sar1p_Sec23p_Sec24p_Erv29p COPII formation
   YGL022W_M8_COP_coated [endoplasmic reticulum] => YGL022W_M8_COP_coated [cytoplasm]

4934. YGL022W_M8_COPII_common_ERGLA_Ypt1p_Uso1p_bug1p_Bet3p_Bet5p_Trs20p_Trs23p_Trs31p_Trs33p COPII fusion
   H2O [cytoplasm] + GTP [cytoplasm] + YGL022W_M8_COP_coated [cytoplasm] => H+ [cytoplasm] + phosphate [cytoplasm] + GDP [cytoplasm] + YGL022W_M8 [Golgi]

4935. YGL022W M8 GNG G4 mature GLER COPI formation Arf1p Gea1p Gea2p Rer1p Erd2p Cop1p Sec26p Sec27p Sec21p Ret2p Sec28p Ret3p
   2 H2O [cytoplasm] + 2 GTP [cytoplasm] + YGL022W_M8_GNG_G4_mature [Golgi] => 2 H+ [cytoplasm] + 2 phosphate [cytoplasm] + 2 GDP [cytoplasm] + YGL022W_M8_GNG_G4_mature_COPI_G1 [cytoplasm]

4936. YGL022W M8 GNG G4 mature GLER COPI uncoating and fission Rer1p Ret2p Cop1p Sec27p Sec21p Bet1p
   YGL022W_M8_GNG_G4_mature_COPI_G1 [cytoplasm] => YGL022W_mature [endoplasmic reticulum]

4937. Importing YGL026C into n
   YGL026C_peptide [cytoplasm] => YGL026C_peptide [nucleus]

4938. export YGL026C subunit from n
   YGL026C_subunit [nucleus] => YGL026C_subunit [cytoplasm]

4939. YGL027C Signal peptidase
   H2O [cytoplasm] + YGL027C_translocate_3 [cytoplasm] => YGL027C [endoplasmic reticulum] + YGL027C_sp [endoplasmic reticulum]

4940. YGL027C_export sp to cytosol
   YGL027C_sp [endoplasmic reticulum] => YGL027C_sp [cytoplasm]

4941. YGL027C M9 ERADM sec Sbh1p Sss1p Ssh1p Cdc48p Ubx2p Ufd1p Npl4p complex
   8 Ubiquitin_for_Transfer [cytoplasm] + YGL027C_M9_misf_G5 [endoplasmic reticulum] => 8 Ubiquitin [cytoplasm] + YGL027C_M9_misf_G6 [cytoplasm]

4942. YGL027C M9 ERAD sec Dsk2p Rad23p Png1p Uba1p complex
   YGL027C_M9_misf_G6 [cytoplasm] => 8 N-acetyl-alpha-D-glucosamine 1-phosphate [cytoplasm] + 28 D-mannose [endoplasmic reticulum] + YGL027C_misfolding [cytoplasm]

4943. YGL027C_M8_COPII_common_ERGLA_Sec12p_Sar1p_Sec23p_Sec24p_Erv29p COPII formation
   YGL027C_M8_COP_coated [endoplasmic reticulum] => YGL027C_M8_COP_coated [cytoplasm]

4944. YGL027C_M8_COPII_common_ERGLA_Ypt1p_Uso1p_bug1p_Bet3p_Bet5p_Trs20p_Trs23p_Trs31p_Trs33p COPII fusion
   H2O [cytoplasm] + GTP [cytoplasm] + YGL027C_M8_COP_coated [cytoplasm] => H+ [cytoplasm] + phosphate [cytoplasm] + GDP [cytoplasm] + YGL027C_M8 [Golgi]

4945. YGL027C M8 GNG G4 mature GLER COPI formation Arf1p Gea1p Gea2p Rer1p Erd2p Cop1p Sec26p Sec27p Sec21p Ret2p Sec28p Ret3p
   2 H2O [cytoplasm] + 2 GTP [cytoplasm] + YGL027C_M8_GNG_G4_mature [Golgi] => 2 H+ [cytoplasm] + 2 phosphate [cytoplasm] + 2 GDP [cytoplasm] + YGL027C_M8_GNG_G4_mature_COPI_G1 [cytoplasm]

4946. YGL027C M8 GNG G4 mature GLER COPI uncoating and fission Rer1p Ret2p Cop1p Sec27p Sec21p Bet1p
   YGL027C_M8_GNG_G4_mature_COPI_G1 [cytoplasm] => YGL027C_mature [endoplasmic reticulum]

4947. YGL027C_M8_GNG_G4_mature_GLER3_final demand
   YGL027C_mature [endoplasmic reticulum] => YGL027C_folding [endoplasmic reticulum membrane]

4948. r_4241_fwd_complex_formation
   YGL027C_folding [endoplasmic reticulum membrane] => r_4241_fwd_complex [cytoplasm]

4949. r_4241_rvs_complex_formation
   YGL027C_folding [endoplasmic reticulum membrane] => r_4241_rvs_complex [cytoplasm]

4950. YGL038C Signal peptidase
   H2O [cytoplasm] + YGL038C_translocate_3 [cytoplasm] => YGL038C [endoplasmic reticulum] + YGL038C_sp [endoplasmic reticulum]

4951. YGL038C_export sp to cytosol
   YGL038C_sp [endoplasmic reticulum] => YGL038C_sp [cytoplasm]

4952. YGL038C M9 ERADM sec Sbh1p Sss1p Ssh1p Cdc48p Ubx2p Ufd1p Npl4p complex
   8 Ubiquitin_for_Transfer [cytoplasm] + YGL038C_M9_misf_G5 [endoplasmic reticulum] => 8 Ubiquitin [cytoplasm] + YGL038C_M9_misf_G6 [cytoplasm]

4953. YGL038C M9 ERAD sec Dsk2p Rad23p Png1p Uba1p complex
   YGL038C_M9_misf_G6 [cytoplasm] => 8 N-acetyl-alpha-D-glucosamine 1-phosphate [cytoplasm] + 28 D-mannose [endoplasmic reticulum] + YGL038C_misfolding [cytoplasm]

4954. YGL038C_M8_COPII_common_ERGLA_Sec12p_Sar1p_Sec23p_Sec24p_Erv29p COPII formation
   YGL038C_M8_COP_coated [endoplasmic reticulum] => YGL038C_M8_COP_coated [cytoplasm]

4955. YGL038C_M8_COPII_common_ERGLA_Ypt1p_Uso1p_bug1p_Bet3p_Bet5p_Trs20p_Trs23p_Trs31p_Trs33p COPII fusion
   H2O [cytoplasm] + GTP [cytoplasm] + YGL038C_M8_COP_coated [cytoplasm] => H+ [cytoplasm] + phosphate [cytoplasm] + GDP [cytoplasm] + YGL038C_M8 [Golgi]

4956. YGL038C M8 GNG G4 mature GLER COPI formation Arf1p Gea1p Gea2p Rer1p Erd2p Cop1p Sec26p Sec27p Sec21p Ret2p Sec28p Ret3p
   2 H2O [cytoplasm] + 2 GTP [cytoplasm] + YGL038C_M8_GNG_G4_mature [Golgi] => 2 H+ [cytoplasm] + 2 phosphate [cytoplasm] + 2 GDP [cytoplasm] + YGL038C_M8_GNG_G4_mature_COPI_G1 [cytoplasm]

4957. YGL038C M8 GNG G4 mature GLER COPI uncoating and fission Rer1p Ret2p Cop1p Sec27p Sec21p Bet1p
   YGL038C_M8_GNG_G4_mature_COPI_G1 [cytoplasm] => YGL038C_mature [endoplasmic reticulum]

4958. YGL038C_M8_GNG_G4_mature_GLER3_final demand
   YGL038C_mature [endoplasmic reticulum] => YGL038C_folding [endoplasmic reticulum membrane]

4959. r_4242_fwd_complex_formation
   YGL038C_folding [endoplasmic reticulum membrane] => r_4242_fwd_complex [cytoplasm]

4960. r_4242_rvs_complex_formation
   YGL038C_folding [endoplasmic reticulum membrane] => r_4242_rvs_complex [cytoplasm]

4961. sec_Och1p_complex_formation
   YGL038C_folding [endoplasmic reticulum membrane] => sec_Och1p_complex [Golgi]

4962. Importing YGL040C into n
   YGL040C_peptide [cytoplasm] => YGL040C_peptide [nucleus]

4963. export YGL040C subunit from n
   YGL040C_subunit [nucleus] => YGL040C_subunit [cytoplasm]

4964. YGL047W_Post_translation_PSTA_sec_BIP_NEFS_complex
   5 H2O [cytoplasm] + 5 ATP [cytoplasm] + YGL047W_translocate_3 [cytoplasm] => 5 H+ [cytoplasm] + 5 phosphate [cytoplasm] + 5 ADP [cytoplasm] + YGL047W [endoplasmic reticulum]

4965. YGL047W_Survaliancecplx formation of misfoled protein_Yos9p_Hrd1p_Hrd3p
   8 Ubiquitin_for_Transfer [cytoplasm] + YGL047W_misf_G5 [endoplasmic reticulum] => 8 Ubiquitin [cytoplasm] + YGL047W_misf_G6 [cytoplasm]

4966. YGL047W_COPII_common_ERGLA_Sec12p_Sar1p_Sec23p_Sec24p_Erv29p COPII formation
   YGL047W_COP_coated [endoplasmic reticulum] => YGL047W_COP_coated [cytoplasm]

4967. YGL047W_COPII_common_ERGLA_Ypt1p_Uso1p_bug1p_Bet3p_Bet5p_Trs20p_Trs23p_Trs31p_Trs33p COPII fusion
   H2O [cytoplasm] + GTP [cytoplasm] + YGL047W_COP_coated [cytoplasm] => H+ [cytoplasm] + phosphate [cytoplasm] + GDP [cytoplasm] + YGL047W [Golgi]

4968. YGL047W mature GLER COPI formation Arf1p Gea1p Gea2p Rer1p Erd2p Cop1p Sec26p Sec27p Sec21p Ret2p Sec28p Ret3p
   2 H2O [cytoplasm] + 2 GTP [cytoplasm] + YGL047W_mature [Golgi] => 2 H+ [cytoplasm] + 2 phosphate [cytoplasm] + 2 GDP [cytoplasm] + YGL047W_mature_COPI_G1 [cytoplasm]

4969. YGL047W mature GLER COPI uncoating and fission Rer1p Ret2p Cop1p Sec27p Sec21p Bet1p
   YGL047W_mature_COPI_G1 [cytoplasm] => YGL047W_mature [endoplasmic reticulum]

4970. YGL055W_Post_translation_PSTA_sec_BIP_NEFS_complex
   13 H2O [cytoplasm] + 13 ATP [cytoplasm] + YGL055W_translocate_3 [cytoplasm] => 13 H+ [cytoplasm] + 13 phosphate [cytoplasm] + 13 ADP [cytoplasm] + YGL055W [endoplasmic reticulum]

4971. YGL055W_ERADM_sec_Sbh1p_Sss1p_Ssh1p_Cdc48p_Ubx2p_Ufd1p_Npl4p_complex
   8 Ubiquitin_for_Transfer [cytoplasm] + YGL055W_misf_G5 [endoplasmic reticulum] => 8 Ubiquitin [cytoplasm] + YGL055W_misf_G6 [cytoplasm]

4972. YGL055W_COPII_common_ERGLA_Sec12p_Sar1p_Sec23p_Sec24p_Erv29p COPII formation
   YGL055W_COP_coated [endoplasmic reticulum] => YGL055W_COP_coated [cytoplasm]

4973. YGL055W_COPII_common_ERGLA_Ypt1p_Uso1p_bug1p_Bet3p_Bet5p_Trs20p_Trs23p_Trs31p_Trs33p COPII fusion
   H2O [cytoplasm] + GTP [cytoplasm] + YGL055W_COP_coated [cytoplasm] => H+ [cytoplasm] + phosphate [cytoplasm] + GDP [cytoplasm] + YGL055W [Golgi]

4974. YGL055W mature GLER COPI formation Arf1p Gea1p Gea2p Rer1p Erd2p Cop1p Sec26p Sec27p Sec21p Ret2p Sec28p Ret3p
   2 H2O [cytoplasm] + 2 GTP [cytoplasm] + YGL055W_mature [Golgi] => 2 H+ [cytoplasm] + 2 phosphate [cytoplasm] + 2 GDP [cytoplasm] + YGL055W_mature_COPI_G1 [cytoplasm]

4975. YGL055W mature GLER COPI uncoating and fission Rer1p Ret2p Cop1p Sec27p Sec21p Bet1p
   YGL055W_mature_COPI_G1 [cytoplasm] => YGL055W_mature [endoplasmic reticulum]

4976. YGL055W_mature_GLER3_final demand
   YGL055W_mature [endoplasmic reticulum] => YGL055W_folding [endoplasmic reticulum membrane]

4977. r_2182_complex_formation
   YGL055W_folding [endoplasmic reticulum membrane] => r_2182_complex [cytoplasm]

4978. r_2183_complex_formation
   YGL055W_folding [endoplasmic reticulum membrane] => r_2183_complex [cytoplasm]

4979. Importing YGL063W into m
   YGL063W_peptide [cytoplasm] => YGL063W_peptide [mitochondrion]

4980. export YGL063W subunit from m
   YGL063W_subunit [mitochondrion] => YGL063W_subunit [cytoplasm]

4981. YGL065C_Post_translation_PSTA_sec_BIP_NEFS_complex
   13 H2O [cytoplasm] + 13 ATP [cytoplasm] + YGL065C_translocate_3 [cytoplasm] => 13 H+ [cytoplasm] + 13 phosphate [cytoplasm] + 13 ADP [cytoplasm] + YGL065C [endoplasmic reticulum]

4982. YGL065C M9 ERADM sec Sbh1p Sss1p Ssh1p Cdc48p Ubx2p Ufd1p Npl4p complex
   8 Ubiquitin_for_Transfer [cytoplasm] + YGL065C_M9_misf_G5 [endoplasmic reticulum] => 8 Ubiquitin [cytoplasm] + YGL065C_M9_misf_G6 [cytoplasm]

4983. YGL065C M9 ERAD sec Dsk2p Rad23p Png1p Uba1p complex
   YGL065C_M9_misf_G6 [cytoplasm] => 8 N-acetyl-alpha-D-glucosamine 1-phosphate [cytoplasm] + 28 D-mannose [endoplasmic reticulum] + YGL065C_misfolding [cytoplasm]

4984. YGL065C_M8_COPII_common_ERGLA_Sec12p_Sar1p_Sec23p_Sec24p_Erv29p COPII formation
   YGL065C_M8_COP_coated [endoplasmic reticulum] => YGL065C_M8_COP_coated [cytoplasm]

4985. YGL065C_M8_COPII_common_ERGLA_Ypt1p_Uso1p_bug1p_Bet3p_Bet5p_Trs20p_Trs23p_Trs31p_Trs33p COPII fusion
   H2O [cytoplasm] + GTP [cytoplasm] + YGL065C_M8_COP_coated [cytoplasm] => H+ [cytoplasm] + phosphate [cytoplasm] + GDP [cytoplasm] + YGL065C_M8 [Golgi]

4986. YGL065C M8 GNG G4 mature GLER COPI formation Arf1p Gea1p Gea2p Rer1p Erd2p Cop1p Sec26p Sec27p Sec21p Ret2p Sec28p Ret3p
   2 H2O [cytoplasm] + 2 GTP [cytoplasm] + YGL065C_M8_GNG_G4_mature [Golgi] => 2 H+ [cytoplasm] + 2 phosphate [cytoplasm] + 2 GDP [cytoplasm] + YGL065C_M8_GNG_G4_mature_COPI_G1 [cytoplasm]

4987. YGL065C M8 GNG G4 mature GLER COPI uncoating and fission Rer1p Ret2p Cop1p Sec27p Sec21p Bet1p
   YGL065C_M8_GNG_G4_mature_COPI_G1 [cytoplasm] => YGL065C_mature [endoplasmic reticulum]

4988. YGL065C_M8_GNG_G4_mature_GLER3_final demand
   YGL065C_mature [endoplasmic reticulum] => YGL065C_folding [endoplasmic reticulum membrane]

4989. r_4243_fwd_complex_formation
   YGL065C_folding [endoplasmic reticulum membrane] => r_4243_fwd_complex [cytoplasm]

4990. r_4243_rvs_complex_formation
   YGL065C_folding [endoplasmic reticulum membrane] => r_4243_rvs_complex [cytoplasm]

4991. r_4244_fwd_complex_formation
   YGL065C_folding [endoplasmic reticulum membrane] => r_4244_fwd_complex [cytoplasm]

4992. r_4244_rvs_complex_formation
   YGL065C_folding [endoplasmic reticulum membrane] => r_4244_rvs_complex [cytoplasm]

4993. r_4676_complex_formation
   YGL065C_folding [endoplasmic reticulum membrane] => r_4676_complex [cytoplasm]

4994. r_4677_complex_formation
   YGL065C_folding [endoplasmic reticulum membrane] => r_4677_complex [cytoplasm]

4995. YGL077C_Post_translation_PSTA_sec_BIP_NEFS_complex
   14 H2O [cytoplasm] + 14 ATP [cytoplasm] + YGL077C_translocate_3 [cytoplasm] => 14 H+ [cytoplasm] + 14 phosphate [cytoplasm] + 14 ADP [cytoplasm] + YGL077C [endoplasmic reticulum]

4996. YGL077C_M9_Survaliancecplx formation of misfoled protein_Yos9p_Hrd1p_Hrd3p
   8 Ubiquitin_for_Transfer [cytoplasm] + YGL077C_M9_misf_G5 [endoplasmic reticulum] => 8 Ubiquitin [cytoplasm] + YGL077C_M9_misf_G6 [cytoplasm]

4997. YGL077C M9 ERAD sec Dsk2p Rad23p Png1p Uba1p complex
   YGL077C_M9_misf_G6 [cytoplasm] => 8 N-acetyl-alpha-D-glucosamine 1-phosphate [cytoplasm] + 28 D-mannose [endoplasmic reticulum] + YGL077C_misfolding [cytoplasm]

4998. YGL077C_M8_COPII_common_ERGLA_Sec12p_Sar1p_Sec23p_Sec24p_Erv29p COPII formation
   YGL077C_M8_COP_coated [endoplasmic reticulum] => YGL077C_M8_COP_coated [cytoplasm]

4999. YGL077C_M8_COPII_common_ERGLA_Ypt1p_Uso1p_bug1p_Bet3p_Bet5p_Trs20p_Trs23p_Trs31p_Trs33p COPII fusion
   H2O [cytoplasm] + GTP [cytoplasm] + YGL077C_M8_COP_coated [cytoplasm] => H+ [cytoplasm] + phosphate [cytoplasm] + GDP [cytoplasm] + YGL077C_M8 [Golgi]

5000. YGL077C M8 GNG G4 mature LDSV Arf1p Sec3p Sec5p Sec6p Sec8p Sec10p Sec15p Exo70p Exo84p Sec4p Chc1p Clc1p
   H2O [cytoplasm] + GTP [cytoplasm] + YGL077C_M8_GNG_G4_mature [Golgi] => H+ [cytoplasm] + phosphate [cytoplasm] + GDP [cytoplasm] + YGL077C_folding [cell envelope]

5001. r_1125_complex_formation
   YGL077C_folding [cell envelope] => r_1125_complex [cytoplasm]

5002. r_1149_fwd_complex_formation
   YGL077C_folding [cell envelope] => r_1149_fwd_complex [cytoplasm]

5003. r_1149_rvs_complex_formation
   YGL077C_folding [cell envelope] => r_1149_rvs_complex [cytoplasm]

5004. r_1684_1_fwd_complex_formation
   YGL077C_folding [cell envelope] => r_1684_1_fwd_complex [cytoplasm]

5005. r_1684_1_rvs_complex_formation
   YGL077C_folding [cell envelope] => r_1684_1_rvs_complex [cytoplasm]

5006. Importing YGL080W into m
   YGL080W_peptide [cytoplasm] => YGL080W_peptide [mitochondrion]

5007. export YGL080W subunit from m
   YGL080W_subunit [mitochondrion] => YGL080W_subunit [cytoplasm]

5008. YGL084C_Post_translation_PSTA_sec_BIP_NEFS_complex
   14 H2O [cytoplasm] + 14 ATP [cytoplasm] + YGL084C_translocate_3 [cytoplasm] => 14 H+ [cytoplasm] + 14 phosphate [cytoplasm] + 14 ADP [cytoplasm] + YGL084C [endoplasmic reticulum]

5009. YGL084C_ERADM_sec_Sbh1p_Sss1p_Ssh1p_Cdc48p_Ubx2p_Ufd1p_Npl4p_complex
   8 Ubiquitin_for_Transfer [cytoplasm] + YGL084C_misf_G5 [endoplasmic reticulum] => 8 Ubiquitin [cytoplasm] + YGL084C_misf_G6 [cytoplasm]

5010. YGL084C_COPII_common_ERGLA_Sec12p_Sar1p_Sec23p_Sec24p_Erv29p COPII formation
   YGL084C_COP_coated [endoplasmic reticulum] => YGL084C_COP_coated [cytoplasm]

5011. YGL084C_COPII_common_ERGLA_Ypt1p_Uso1p_bug1p_Bet3p_Bet5p_Trs20p_Trs23p_Trs31p_Trs33p COPII fusion
   H2O [cytoplasm] + GTP [cytoplasm] + YGL084C_COP_coated [cytoplasm] => H+ [cytoplasm] + phosphate [cytoplasm] + GDP [cytoplasm] + YGL084C [Golgi]

5012. YGL084C mature GLER COPI formation Arf1p Gea1p Gea2p Rer1p Erd2p Cop1p Sec26p Sec27p Sec21p Ret2p Sec28p Ret3p
   2 H2O [cytoplasm] + 2 GTP [cytoplasm] + YGL084C_mature [Golgi] => 2 H+ [cytoplasm] + 2 phosphate [cytoplasm] + 2 GDP [cytoplasm] + YGL084C_mature_COPI_G1 [cytoplasm]

5013. YGL084C mature GLER COPI uncoating and fission Rer1p Ret2p Cop1p Sec27p Sec21p Bet1p
   YGL084C_mature_COPI_G1 [cytoplasm] => YGL084C_mature [endoplasmic reticulum]

5014. YGL084C_mature_GLER3_final demand
   YGL084C_mature [endoplasmic reticulum] => YGL084C_folding [endoplasmic reticulum membrane]

5015. r_1171_2_complex_formation
   YGL084C_folding [endoplasmic reticulum membrane] => r_1171_2_complex [cytoplasm]

5016. Importing YGL104C into m
   YGL104C_peptide [cytoplasm] => YGL104C_peptide [mitochondrion]

5017. export YGL104C subunit from m
   YGL104C_subunit [mitochondrion] => YGL104C_subunit [cytoplasm]

5018. Importing YGL119W into m
   YGL119W_peptide [cytoplasm] => YGL119W_peptide [mitochondrion]

5019. export YGL119W subunit from m
   YGL119W_subunit [mitochondrion] => YGL119W_subunit [cytoplasm]

5020. Importing YGL125W into m
   YGL125W_peptide [cytoplasm] => YGL125W_peptide [mitochondrion]

5021. export YGL125W subunit from m
   YGL125W_subunit [mitochondrion] => YGL125W_subunit [cytoplasm]

5022. YGL142C Signal peptidase
   H2O [cytoplasm] + YGL142C_translocate_3 [cytoplasm] => YGL142C [endoplasmic reticulum] + YGL142C_sp [endoplasmic reticulum]

5023. YGL142C_export sp to cytosol
   YGL142C_sp [endoplasmic reticulum] => YGL142C_sp [cytoplasm]

5024. YGL142C_GPI_removes the acyl chain from the inositol_Bst1p
   YGL142C_GPI_G1 [endoplasmic reticulum] => palmitate [endoplasmic reticulum membrane] + YGL142C_GPI_G2 [endoplasmic reticulum]

5025. YGL142C GPI G6 ERADM sec Sbh1p Sss1p Ssh1p Cdc48p Ubx2p Ufd1p Npl4p complex
   8 Ubiquitin_for_Transfer [cytoplasm] + YGL142C_GPI_G6_misf_G5 [endoplasmic reticulum] => 8 Ubiquitin [cytoplasm] + YGL142C_GPI_G6_misf_G6 [cytoplasm]

5026. YGL142C_GPI_G6_COPII_GPI_ERGLB_Sec13p_Sec31p_Sec16p_Sed4p_Sec5p_Sec17p COPII formation
   YGL142C_GPI_G6_GPI_G1_COP [endoplasmic reticulum] => YGL142C_GPI_G6_GPI_G2_COP [cytoplasm]

5027. YGL142C_GPI_G6_COPII_GPI_ERGLB_Ypt1p_Uso1p_bug1p_Bet3p_Bet5p_Trs20p_Trs23p_Trs31p_Trs33p COPII fusion
   H2O [cytoplasm] + GTP [cytoplasm] + YGL142C_GPI_G6_GPI_G2_COP [cytoplasm] => H+ [cytoplasm] + phosphate [cytoplasm] + GDP [cytoplasm] + YGL142C_GPI_G6 [Golgi]

5028. YGL142C GPI G6 mature GLER COPI formation Arf1p Gea1p Gea2p Rer1p Erd2p Cop1p Sec26p Sec27p Sec21p Ret2p Sec28p Ret3p
   2 H2O [cytoplasm] + 2 GTP [cytoplasm] + YGL142C_GPI_G6_mature [Golgi] => 2 H+ [cytoplasm] + 2 phosphate [cytoplasm] + 2 GDP [cytoplasm] + YGL142C_GPI_G6_mature_COPI_G1 [cytoplasm]

5029. YGL142C GPI G6 mature GLER COPI uncoating and fission Rer1p Ret2p Cop1p Sec27p Sec21p Bet1p
   YGL142C_GPI_G6_mature_COPI_G1 [cytoplasm] => YGL142C_mature [endoplasmic reticulum]

5030. YGL142C_GPI_G6_mature_GLER3_final demand
   YGL142C_mature [endoplasmic reticulum] => YGL142C_folding [endoplasmic reticulum membrane]

5031. r_0522_fwd_complex_formation
   YGL142C_folding [endoplasmic reticulum membrane] => r_0522_fwd_complex [cytoplasm]

5032. r_0522_rvs_complex_formation
   YGL142C_folding [endoplasmic reticulum membrane] => r_0522_rvs_complex [cytoplasm]

5033. r_4707_complex_formation
   YGL142C_folding [endoplasmic reticulum membrane] => r_4707_complex [cytoplasm]

5034. YGL156W_Post_translation_PSTA_sec_BIP_NEFS_complex
   27 H2O [cytoplasm] + 27 ATP [cytoplasm] + YGL156W_translocate_3 [cytoplasm] => 27 H+ [cytoplasm] + 27 phosphate [cytoplasm] + 27 ADP [cytoplasm] + YGL156W [endoplasmic reticulum]

5035. YGL156W_Survaliancecplx formation of misfoled protein_Yos9p_Hrd1p_Hrd3p
   8 Ubiquitin_for_Transfer [cytoplasm] + YGL156W_misf_G5 [endoplasmic reticulum] => 8 Ubiquitin [cytoplasm] + YGL156W_misf_G6 [cytoplasm]

5036. YGL156W_COPII_common_ERGLA_Sec12p_Sar1p_Sec23p_Sec24p_Erv29p COPII formation
   YGL156W_COP_coated [endoplasmic reticulum] => YGL156W_COP_coated [cytoplasm]

5037. YGL156W_COPII_common_ERGLA_Ypt1p_Uso1p_bug1p_Bet3p_Bet5p_Trs20p_Trs23p_Trs31p_Trs33p COPII fusion
   H2O [cytoplasm] + GTP [cytoplasm] + YGL156W_COP_coated [cytoplasm] => H+ [cytoplasm] + phosphate [cytoplasm] + GDP [cytoplasm] + YGL156W [Golgi]

5038. YGL156W mature CPYI Gga1p Gga2p Arf1p Apl4p Apl2p Apm1p Aps1p Chc1p Clc1p Pep12p Vps45p Vps5p Swa2p
   4 H2O [cytoplasm] + 4 GTP [cytoplasm] + YGL156W_mature [Golgi] => 4 H+ [cytoplasm] + 4 phosphate [cytoplasm] + 4 GDP [cytoplasm] + YGL156W_mature_CPY_G1 [vacuole]

5039. YGL156W mature CPYII Vps4p Vps27p Apl6p Aps3p Apm3p Apl5p Vam3p
   H2O [cytoplasm] + ATP [cytoplasm] + YGL156W_mature_CPY_G1 [vacuole] => H+ [cytoplasm] + phosphate [cytoplasm] + ADP [cytoplasm] + YGL156W_folding [vacuole]

5040. r_4245_complex_formation
   4 YGL156W_folding [vacuole] => r_4245_complex [cytoplasm]

5041. r_4246_complex_formation
   4 YGL156W_folding [vacuole] => r_4246_complex [cytoplasm]

5042. YGL167C_Post_translation_PSTA_sec_BIP_NEFS_complex
   24 H2O [cytoplasm] + 24 ATP [cytoplasm] + YGL167C_translocate_3 [cytoplasm] => 24 H+ [cytoplasm] + 24 phosphate [cytoplasm] + 24 ADP [cytoplasm] + YGL167C [endoplasmic reticulum]

5043. YGL167C_Survaliancecplx formation of misfoled protein_Yos9p_Hrd1p_Hrd3p
   8 Ubiquitin_for_Transfer [cytoplasm] + YGL167C_misf_G5 [endoplasmic reticulum] => 8 Ubiquitin [cytoplasm] + YGL167C_misf_G6 [cytoplasm]

5044. YGL167C_COPII_common_ERGLA_Sec12p_Sar1p_Sec23p_Sec24p_Erv29p COPII formation
   YGL167C_COP_coated [endoplasmic reticulum] => YGL167C_COP_coated [cytoplasm]

5045. YGL167C_COPII_common_ERGLA_Ypt1p_Uso1p_bug1p_Bet3p_Bet5p_Trs20p_Trs23p_Trs31p_Trs33p COPII fusion
   H2O [cytoplasm] + GTP [cytoplasm] + YGL167C_COP_coated [cytoplasm] => H+ [cytoplasm] + phosphate [cytoplasm] + GDP [cytoplasm] + YGL167C [Golgi]

5046. YGL167C mature transportFromGolgiToOthercompartment
   YGL167C_mature [Golgi] => YGL167C_folding [Golgi membrane]

5047. r_4238_complex_formation
   YGL167C_folding [Golgi membrane] => r_4238_complex [cytoplasm]

5048. YGL186C_Post_translation_PSTA_sec_BIP_NEFS_complex
   15 H2O [cytoplasm] + 15 ATP [cytoplasm] + YGL186C_translocate_3 [cytoplasm] => 15 H+ [cytoplasm] + 15 phosphate [cytoplasm] + 15 ADP [cytoplasm] + YGL186C [endoplasmic reticulum]

5049. YGL186C_Survaliancecplx formation of misfoled protein_Yos9p_Hrd1p_Hrd3p
   8 Ubiquitin_for_Transfer [cytoplasm] + YGL186C_misf_G5 [endoplasmic reticulum] => 8 Ubiquitin [cytoplasm] + YGL186C_misf_G6 [cytoplasm]

5050. YGL186C_COPII_common_ERGLA_Sec12p_Sar1p_Sec23p_Sec24p_Erv29p COPII formation
   YGL186C_COP_coated [endoplasmic reticulum] => YGL186C_COP_coated [cytoplasm]

5051. YGL186C_COPII_common_ERGLA_Ypt1p_Uso1p_bug1p_Bet3p_Bet5p_Trs20p_Trs23p_Trs31p_Trs33p COPII fusion
   H2O [cytoplasm] + GTP [cytoplasm] + YGL186C_COP_coated [cytoplasm] => H+ [cytoplasm] + phosphate [cytoplasm] + GDP [cytoplasm] + YGL186C [Golgi]

5052. YGL186C mature LDSV Arf1p Sec3p Sec5p Sec6p Sec8p Sec10p Sec15p Exo70p Exo84p Sec4p Chc1p Clc1p
   H2O [cytoplasm] + GTP [cytoplasm] + YGL186C_mature [Golgi] => H+ [cytoplasm] + phosphate [cytoplasm] + GDP [cytoplasm] + YGL186C_folding [cell envelope]

5053. r_1108_4_complex_formation
   YGL186C_folding [cell envelope] => r_1108_4_complex [cytoplasm]

5054. r_1133_4_complex_formation
   YGL186C_folding [cell envelope] => r_1133_4_complex [cytoplasm]

5055. r_1176_4_fwd_complex_formation
   YGL186C_folding [cell envelope] => r_1176_4_fwd_complex [cytoplasm]

5056. r_1176_4_rvs_complex_formation
   YGL186C_folding [cell envelope] => r_1176_4_rvs_complex [cytoplasm]

5057. r_1253_fwd_complex_formation
   YGL186C_folding [cell envelope] => r_1253_fwd_complex [cytoplasm]

5058. r_1253_rvs_complex_formation
   YGL186C_folding [cell envelope] => r_1253_rvs_complex [cytoplasm]

5059. Importing YGL187C into m
   YGL187C_peptide [cytoplasm] => YGL187C_peptide [mitochondrion]

5060. export YGL187C subunit from m
   YGL187C_subunit [mitochondrion] => YGL187C_subunit [cytoplasm]

5061. Importing YGL191W into m
   YGL191W_peptide [cytoplasm] => YGL191W_peptide [mitochondrion]

5062. export YGL191W subunit from m
   YGL191W_subunit [mitochondrion] => YGL191W_subunit [cytoplasm]

5063. Importing YGL205W into p
   YGL205W_peptide [cytoplasm] => YGL205W_peptide [peroxisome]

5064. export YGL205W subunit from p
   YGL205W_subunit [peroxisome] => YGL205W_subunit [cytoplasm]

5065. YGL225W_Post_translation_PSTA_sec_BIP_NEFS_complex
   8 H2O [cytoplasm] + 8 ATP [cytoplasm] + YGL225W_translocate_3 [cytoplasm] => 8 H+ [cytoplasm] + 8 phosphate [cytoplasm] + 8 ADP [cytoplasm] + YGL225W [endoplasmic reticulum]

5066. YGL225W_M9_Survaliancecplx formation of misfoled protein_Yos9p_Hrd1p_Hrd3p
   8 Ubiquitin_for_Transfer [cytoplasm] + YGL225W_M9_misf_G5 [endoplasmic reticulum] => 8 Ubiquitin [cytoplasm] + YGL225W_M9_misf_G6 [cytoplasm]

5067. YGL225W M9 ERAD sec Dsk2p Rad23p Png1p Uba1p complex
   YGL225W_M9_misf_G6 [cytoplasm] => 8 N-acetyl-alpha-D-glucosamine 1-phosphate [cytoplasm] + 28 D-mannose [endoplasmic reticulum] + YGL225W_misfolding [cytoplasm]

5068. YGL225W_M8_COPII_common_ERGLA_Sec12p_Sar1p_Sec23p_Sec24p_Erv29p COPII formation
   YGL225W_M8_COP_coated [endoplasmic reticulum] => YGL225W_M8_COP_coated [cytoplasm]

5069. YGL225W_M8_COPII_common_ERGLA_Ypt1p_Uso1p_bug1p_Bet3p_Bet5p_Trs20p_Trs23p_Trs31p_Trs33p COPII fusion
   H2O [cytoplasm] + GTP [cytoplasm] + YGL225W_M8_COP_coated [cytoplasm] => H+ [cytoplasm] + phosphate [cytoplasm] + GDP [cytoplasm] + YGL225W_M8 [Golgi]

5070. YGL225W M8 GNG G4 mature transportFromGolgiToOthercompartment
   YGL225W_M8_GNG_G4_mature [Golgi] => YGL225W_folding [Golgi membrane]

5071. r_1165_complex_formation
   2 YGL225W_folding [Golgi membrane] => r_1165_complex [cytoplasm]

5072. r_1803_fwd_complex_formation
   2 YGL225W_folding [Golgi membrane] => r_1803_fwd_complex [cytoplasm]

5073. r_1803_rvs_complex_formation
   2 YGL225W_folding [Golgi membrane] => r_1803_rvs_complex [cytoplasm]

5074. Importing YGL253W into n
   YGL253W_peptide [cytoplasm] => YGL253W_peptide [nucleus]

5075. export YGL253W subunit from n
   YGL253W_subunit [nucleus] => YGL253W_subunit [cytoplasm]

5076. YGL255W_Post_translation_PSTA_sec_BIP_NEFS_complex
   9 H2O [cytoplasm] + 9 ATP [cytoplasm] + YGL255W_translocate_3 [cytoplasm] => 9 H+ [cytoplasm] + 9 phosphate [cytoplasm] + 9 ADP [cytoplasm] + YGL255W [endoplasmic reticulum]

5077. YGL255W_Survaliancecplx formation of misfoled protein_Yos9p_Hrd1p_Hrd3p
   8 Ubiquitin_for_Transfer [cytoplasm] + YGL255W_misf_G5 [endoplasmic reticulum] => 8 Ubiquitin [cytoplasm] + YGL255W_misf_G6 [cytoplasm]

5078. YGL255W_COPII_common_ERGLA_Sec12p_Sar1p_Sec23p_Sec24p_Erv29p COPII formation
   YGL255W_COP_coated [endoplasmic reticulum] => YGL255W_COP_coated [cytoplasm]

Subsystem: Transport